Tryptophan metabolism in Gemmiger formicilis (metagenomic species pangenome msp_0374)
Subsystem of Gut microbiome atlas model msp_0374, a genome-scale metabolic model of Gemmiger formicilis (metagenomic species pangenome msp_0374). It holds 3 reactions.
The model file names no subsystems; reactions are grouped by the subsystem or pathway that their identifiers have in BiGG, VMH, KEGG or MetaCyc, so a group may be only a fragment of its pathway.

1. N-Formylanthranilate amidohydrolase (rxn00729), EC 3.5.1.9
   H2O + Formylanthranilate <=> Formate + H+ + Anthranilate  (cytosol)

2. N-Formyl-L-kynurenine amidohydrolase (rxn01437), EC 3.5.1.9
   H2O + N-Formylkynurenine <=> Formate + H+ + L-Kynurenine  (cytosol)

3. Aryl-formylamine amidohydrolase (rxn03362), EC 3.5.1.9
   H2O + 5-Hydroxy-N-formylkynurenine <=> Formate + H+ + 5-Hydroxykynurenine  (cytosol)